model_updatedBiggDatabase (BioSystemsUM/bit-analysis): Reactions with no subsystem (part 1 of 5)
Organism: an organism or community that the file does not name
735 reactions and 365 genes.

- cellb e Cellobiose + h2o e H2O H2O -> 2 glc D e D-Glucose in the extracellular space. h2o e+cellb e→2.0glc D e (EC 3.2.1.74, 3.2.1.21), encoded by WP_167316235.
- salcn6p c Salicin 6-phosphate + h2o c H2O H2O <-> 2hymeph c 2-(Hydroxymethyl)phenol + g6p B c Beta D glucose 6 phosphate C6H11O9P in the cytosol. h2o c+salcn6p c⇌g6p B c+2hymeph c, encoded by WP_167316235.
- g6p B c Beta D glucose 6 phosphate C6H11O9P <-> f6p c D-Fructose 6-phosphate in the cytosol. g6p B c⇌f6p c (EC 5.3.1.9), encoded by WP_014621107.
- f6p c D-Fructose 6-phosphate + gln L c L-Glutamine -> gam6p c D-Glucosamine 6-phosphate + glu L c L-Glutamate in the cytosol. f6p c+gln L c→gam6p c+glu L c (EC 2.6.1.16), encoded by WP_014621492.
- gam1p c D-Glucosamine 1-phosphate <-> gam6p c D-Glucosamine 6-phosphate in the cytosol. gam1p c⇌gam6p c (EC 5.4.2.10), encoded by WP_011226155.
- gam6p c D-Glucosamine 6-phosphate + h2o c H2O H2O -> f6p c D-Fructose 6-phosphate + nh4 c Ammonium in the cytosol. gam6p c+h2o c→f6p c+nh4 c (EC 3.5.99.6), encoded by WP_041829023.
- atp c ATP C10H12N5O13P3 + f6p c D-Fructose 6-phosphate -> adp c ADP C10H12N5O10P2 + h c H+ + fdp c D-Fructose 1,6-bisphosphate in the cytosol. atp c+f6p c→adp c+fdp c+h c (EC 2.7.1.11), encoded by WP_011681243.
- fdp c D-Fructose 1,6-bisphosphate + h2o c H2O H2O -> pi c Phosphate + f6p c D-Fructose 6-phosphate in the cytosol. fdp c+h2o c→f6p c+pi c (EC 3.1.3.11), encoded by WP_011681130.
- man6p c D-Mannose 6-phosphate <-> f6p c D-Fructose 6-phosphate in the cytosol. man6p c⇌f6p c (EC 5.3.1.8), encoded by WP_011226534.
- g6p c D-Glucose 6-phosphate <-> f6p c D-Fructose 6-phosphate in the cytosol. g6p c⇌f6p c (EC 5.3.1.9), encoded by WP_014621107.
- xu5p D c D-Xylulose 5-phosphate + e4p c D-Erythrose 4-phosphate <-> g3p c Glyceraldehyde 3-phosphate + f6p c D-Fructose 6-phosphate in the cytosol. e4p c+xu5p D c⇌f6p c+g3p c (EC 2.2.1.1), encoded by WP_011680734.
- pi c Phosphate + g3p c Glyceraldehyde 3-phosphate + nad c Nicotinamide adenine dinucleotide -> 13dpg c 3-Phospho-D-glyceroyl phosphate + nadh c Nicotinamide adenine dinucleotide - reduced in the cytosol. g3p c+nad c+pi c→13dpg c+nadh c, encoded by WP_014621967.
- 3pg c 3-Phospho-D-glycerate + atp c ATP C10H12N5O13P3 <-> 13dpg c 3-Phospho-D-glyceroyl phosphate + adp c ADP C10H12N5O10P2 in the cytosol. 3pg c+atp c⇌13dpg c+adp c (EC 2.7.2.3), encoded by WP_011681644.
- 13dpg c 3-Phospho-D-glyceroyl phosphate + nadph c Nicotinamide adenine dinucleotide phosphate - reduced -> pi c Phosphate + nadp c Nicotinamide adenine dinucleotide phosphate + g3p c Glyceraldehyde 3-phosphate in the cytosol. 13dpg c+nadph c→g3p c+nadp c+pi c, encoded by WP_014621967.
- r5p c Alpha-D-Ribose 5-phosphate + xu5p D c D-Xylulose 5-phosphate <-> g3p c Glyceraldehyde 3-phosphate + s7p c Sedoheptulose 7-phosphate in the cytosol. r5p c+xu5p D c⇌g3p c+s7p c (EC 2.2.1.1), encoded by WP_011680734.
- dhap c Dihydroxyacetone phosphate <-> g3p c Glyceraldehyde 3-phosphate in the cytosol. dhap c⇌g3p c (EC 5.3.1.1), encoded by WP_002946314.
- pi c Phosphate + g3p c Glyceraldehyde 3-phosphate + nad c Nicotinamide adenine dinucleotide <-> 13dpg c 3-Phospho-D-glyceroyl phosphate + h c H+ + nadh c Nicotinamide adenine dinucleotide - reduced in the cytosol. g3p c+nad c+pi c⇌13dpg c+h c+nadh c (EC 1.2.1.59, 1.2.1.12), encoded by WP_014621967.
- h c H+ + nadph c Nicotinamide adenine dinucleotide phosphate - reduced + skgmeACP c 3-Ketoglutaryl-ACP methyl ester -> nadp c Nicotinamide adenine dinucleotide phosphate + 3hgmeACP c 3-Hydroxyglutaryl-ACP methyl ester in the cytosol. h c+nadph c+skgmeACP c→nadp c+3hgmeACP c, encoded by WP_002949780.
- 3hgmeACP c 3-Hydroxyglutaryl-ACP methyl ester -> egmeACP c Enoylglutaryl-[acyl-carrier protein] methyl ester + h2o c H2O H2O in the cytosol. 3hgmeACP c→egmeACP c+h2o c, encoded by WP_002885470.
- hom L c L-Homoserine + nadp c Nicotinamide adenine dinucleotide phosphate <-> h c H+ + nadph c Nicotinamide adenine dinucleotide phosphate - reduced + aspsa c L-Aspartate 4-semialdehyde in the cytosol. hom L c+nadp c⇌aspsa c+h c+nadph c (EC 1.1.1.3), encoded by WP_014621231.
- aspsa c L-Aspartate 4-semialdehyde + pyr c Pyruvate -> 23dhdp c 2,3-Dihydrodipicolinate + h c H+ + 2 h2o c H2O H2O in the cytosol. aspsa c+pyr c→23dhdp c+h c+2.0h2o c, encoded by WP_014608458.
- 23dhdp c 2,3-Dihydrodipicolinate + h c H+ + nadph c Nicotinamide adenine dinucleotide phosphate - reduced -> thdp c 2,3,4,5-Tetrahydrodipicolinate + nadp c Nicotinamide adenine dinucleotide phosphate in the cytosol. 23dhdp c+h c+nadph c→nadp c+thdp c (EC 1.3.1.26), encoded by WP_004197279.
- h c H+ + nadph c Nicotinamide adenine dinucleotide phosphate - reduced + 13m3otdACP c 13-methyl-3-oxo-tetra-decanoyl-ACP <-> 13m3htdACP c 13-methyl-3-hydroxy-tetra-decanoyl-ACP + nadp c Nicotinamide adenine dinucleotide phosphate in the cytosol. h c+nadph c+13m3otdACP c⇌nadp c+13m3htdACP c, encoded by WP_002949780.
- 13m3htdACP c 13-methyl-3-hydroxy-tetra-decanoyl-ACP <-> h2o c H2O H2O + 13mttd2eACP c 13-methyl-trans-tetra-dec-2-enoyl-ACP in the cytosol. 13m3htdACP c⇌h2o c+13mttd2eACP c, encoded by WP_002885470.
- nadp c Nicotinamide adenine dinucleotide phosphate + glyc3p c Glycerol 3-phosphate <-> h c H+ + nadph c Nicotinamide adenine dinucleotide phosphate - reduced + dhap c Dihydroxyacetone phosphate in the cytosol. glyc3p c+nadp c⇌dhap c+h c+nadph c (EC 1.1.1.94), encoded by WP_011226601.
- f1p c D-Fructose 1-phosphate <-> glyald c D-Glyceraldehyde + dhap c Dihydroxyacetone phosphate in the cytosol. f1p c⇌dhap c+glyald c (EC 4.1.2.13), encoded by WP_014608782.
- h c H+ + nadh c Nicotinamide adenine dinucleotide - reduced + dhap c Dihydroxyacetone phosphate -> glyc3p c Glycerol 3-phosphate + nad c Nicotinamide adenine dinucleotide in the cytosol. dhap c+h c+nadh c→glyc3p c+nad c (EC 1.1.1.94, 1.1.1.8), encoded by WP_011226601.
- glyc3p c Glycerol 3-phosphate + act c Average acetyl-PO4- molecule -> pi c Phosphate + 1ag3p c 1-Acyl-sn-glycerol 3-phosphate in the cytosol. glyc3p c+act c→pi c+1ag3p c, encoded by WP_002950167.
- 1ag3p c 1-Acyl-sn-glycerol 3-phosphate + acACP MRSA c Average acyl ACP molecule -> ptdoh MRSA c Phosphatidic acid + 0.114 ACP c Acyl carrier protein in the cytosol. 1ag3p c+acACP MRSA c→0.114ACP c+ptdoh MRSA c, encoded by WP_014621872.
- ACP c Acyl carrier protein + ivcoa c Isovaleryl-CoA <-> isovACP c Isovaleryl-ACP + coa c Coenzyme A in the cytosol. ACP c+ivcoa c⇌coa c+isovACP c, encoded by WP_014621184.
- nad c Nicotinamide adenine dinucleotide + 3mop c (S)-3-Methyl-2-oxopentanoate + coa c Coenzyme A -> 2mbcoa c 2-Methylbutanoyl-CoA + nadh c Nicotinamide adenine dinucleotide - reduced + co2 c CO2 CO2 in the cytosol. 3mop c+coa c+nad c→co2 c+nadh c+2mbcoa c (EC 1.2.1.25), encoded by WP_002948709 and WP_014621593 and WP_002950819.
- 2mbdhl c S-(2-Methylbutanoyl)-dihydrolipoamide + coa c Coenzyme A <-> 2mbcoa c 2-Methylbutanoyl-CoA + dhlam_c_Dihydrolipoamide C8H17NOS2 in the cytosol. coa c+2mbdhl c⇌2mbcoa c+dhlam c, encoded by WP_014621593.
- pi c Phosphate + 2mbcoa c 2-Methylbutanoyl-CoA -> 2mb p c 2 methylbutanoyl p + coa c Coenzyme A in the cytosol. pi c+2mbcoa c→coa c+2mb p c, encoded by WP_024703942.
- adp c ADP C10H12N5O10P2 + 2mb p c 2 methylbutanoyl p -> 2mba c 2 methyl butanoic acid + atp c ATP C10H12N5O13P3 in the cytosol. adp c+2mb p c→atp c+2mba c, encoded by WP_014622001.
- pi c Phosphate + accoa c Acetyl-CoA <-> actp c Acetyl phosphate + coa c Coenzyme A in the cytosol. accoa c+pi c⇌actp c+coa c (EC 2.3.1.8), encoded by WP_024703942.
- ac c Acetate + atp c ATP C10H12N5O13P3 <-> adp c ADP C10H12N5O10P2 + actp c Acetyl phosphate in the cytosol. ac c+atp c⇌actp c+adp c (EC 2.7.2.1, 2.7.2.15), encoded by WP_014622001.
- adhlam c S-Acetyldihydrolipoamide + coa c Coenzyme A <-> accoa c Acetyl-CoA + dhlam_c_Dihydrolipoamide C8H17NOS2 in the cytosol. coa c+adhlam c⇌accoa c+dhlam c (EC 2.3.1.12, 2.3.1.168), encoded by WP_014621593.
- accoa c Acetyl-CoA + gam1p c D-Glucosamine 1-phosphate -> h c H+ + acgam1p c N-Acetyl-D-glucosamine 1-phosphate + coa c Coenzyme A in the cytosol. accoa c+gam1p c→acgam1p c+coa c+h c (EC 2.3.1.4, 2.3.1.157), encoded by WP_011680891.
- utp c UTP C9H11N2O15P3 + h c H+ + acgam1p c N-Acetyl-D-glucosamine 1-phosphate <-> ppi c Diphosphate + udpacgal c UDP-N-acetyl-D-galactosamine in the cytosol. acgam1p c+h c+utp c⇌ppi c+udpacgal c (EC 2.7.7.23), encoded by WP_011680891.
- h c H+ + nicrnt c Nicotinate D-ribonucleotide + atp c ATP C10H12N5O13P3 <-> dnad c Deamino-NAD+ + ppi c Diphosphate in the cytosol. atp c+h c+nicrnt c⇌dnad c+ppi c (EC 2.7.7.18, 2.7.7.1), encoded by WP_002951698.
- dnad c Deamino-NAD+ + atp c ATP C10H12N5O13P3 + nh4 c Ammonium -> amp c AMP C10H12N5O7P + h c H+ + nad c Nicotinamide adenine dinucleotide + ppi c Diphosphate in the cytosol. atp c+dnad c+nh4 c→amp c+h c+nad c+ppi c (EC 6.3.5.1, 6.3.1.5), encoded by WP_002949400.
- h c H+ + malACP c Malonyl-[acyl-carrier protein] + palmACP c Palmitoyl-ACP (n-C16:0ACP) -> co2 c CO2 CO2 + ACP c Acyl carrier protein + ocdcyaACP c Octadecynoyl ACP n C182ACP C29H51N2O8PRS + h2o c H2O H2O in the cytosol. h c+malACP c+palmACP c→ACP c+co2 c+h2o c+ocdcyaACP c, encoded by WP_011680780 and WP_002949780 and WP_002885470.
- myrsACP c Myristoyl-ACP (n-C14:0ACP) + coa c Coenzyme A <-> ACP c Acyl carrier protein + tdcoa c Tetradecanoyl-CoA (n-C14:0CoA) in the cytosol. coa c+myrsACP c⇌ACP c+tdcoa c, encoded by WP_014621184.
- accoa c Acetyl-CoA + ACP c Acyl carrier protein <-> acACP c Acetyl-ACP + coa c Coenzyme A in the cytosol. ACP c+accoa c⇌acACP c+coa c (EC 2.3.1.180, 2.3.1.179, 2.3.1.86, 2.3.1.85, 2.3.1.41, 2.3.1.38), encoded by (WP_002949773 and WP_011680782) or WP_002949773 or WP_011680782.
- h c H+ + malACP c Malonyl-[acyl-carrier protein] + acACP c Acetyl-ACP -> actACP c Acetoacetyl-ACP + co2 c CO2 CO2 + ACP c Acyl carrier protein in the cytosol. acACP c+h c+malACP c→ACP c+actACP c+co2 c (EC 2.3.1.180, 2.3.1.179, 2.3.1.86, 2.3.1.85, 2.3.1.41), encoded by (WP_002949773 and WP_011680782) or WP_011680782.
- 2mbcoa c 2-Methylbutanoyl-CoA + ACP c Acyl carrier protein <-> 2mbutACP c 2-methylbutyryl-ACP + coa c Coenzyme A in the cytosol. ACP c+2mbcoa c⇌coa c+2mbutACP c, encoded by WP_014621184.
- h c H+ + 2mbutACP c 2-methylbutyryl-ACP + malACP c Malonyl-[acyl-carrier protein] -> co2 c CO2 CO2 + ACP c Acyl carrier protein + 4m3ohexACP c 4-methyl-3-oxo-hexanoyl-ACP in the cytosol. h c+malACP c+2mbutACP c→ACP c+co2 c+4m3ohexACP c, encoded by WP_002949773 and WP_011680782.
- h c H+ + nadph c Nicotinamide adenine dinucleotide phosphate - reduced + 4m3ohexACP c 4-methyl-3-oxo-hexanoyl-ACP <-> nadp c Nicotinamide adenine dinucleotide phosphate + 4m3hhexACP c 4-methyl-3-hydroxy-hexanoyl-ACP in the cytosol. h c+nadph c+4m3ohexACP c⇌nadp c+4m3hhexACP c, encoded by WP_002949780.
- 4m3hhexACP c 4-methyl-3-hydroxy-hexanoyl-ACP <-> 4methex2eACP c 4-methyl-trans-hex-2-enoyl-ACP + h2o c H2O H2O in the cytosol. 4m3hhexACP c⇌h2o c+4methex2eACP c, encoded by WP_002885470.
- h c H+ + nadph c Nicotinamide adenine dinucleotide phosphate - reduced + 2dhp c 2-Dehydropantoate <-> nadp c Nicotinamide adenine dinucleotide phosphate + pant R c (R)-Pantoate in the cytosol. 2dhp c+h c+nadph c⇌nadp c+pant R c (EC 1.1.1.169), encoded by WP_014621038.
- h c H+ + nadph c Nicotinamide adenine dinucleotide phosphate - reduced + 14m3ohdACP c 14-methyl-3-oxo-hexa-decanoyl-ACP <-> 14m3hdACP c 14-methyl-3-hydroxy-hexa-decanoyl-ACP + nadp c Nicotinamide adenine dinucleotide phosphate in the cytosol. h c+nadph c+14m3ohdACP c⇌nadp c+14m3hdACP c, encoded by WP_002949780.
- 14m3hdACP c 14-methyl-3-hydroxy-hexa-decanoyl-ACP <-> h2o c H2O H2O + 14mthdeACP c 14-methyl-trans-hexa-dec-2-enoyl-ACP in the cytosol. 14m3hdACP c⇌h2o c+14mthdeACP c, encoded by WP_002885470.
- h c H+ + nadph c Nicotinamide adenine dinucleotide phosphate - reduced + 123oxtACP c 12-methyl-3-oxo-tetra-decanoyl-ACP <-> nadp c Nicotinamide adenine dinucleotide phosphate + 12m3htdACP c 12-methyl-3-hydroxy-tetra-decanoyl-ACP in the cytosol. h c+nadph c+123oxtACP c⇌nadp c+12m3htdACP c, encoded by WP_002949780.
- 12m3htdACP c 12-methyl-3-hydroxy-tetra-decanoyl-ACP <-> 12methtetdec2 c 12-methyl-trans-tetra-dec-2-enoyl-ACP + h2o c H2O H2O in the cytosol. 12m3htdACP c⇌h2o c+12methtetdec2 c, encoded by WP_002885470.
- h c H+ + nadph c Nicotinamide adenine dinucleotide phosphate - reduced + 6m3ohACP c 6-methyl-3-oxo-heptanoyl-ACP <-> nadp c Nicotinamide adenine dinucleotide phosphate + 6m3hhACP c 6-methyl-3-hydroxy-heptanoyl-ACP in the cytosol. h c+nadph c+6m3ohACP c⇌nadp c+6m3hhACP c, encoded by WP_002949780.
- 6m3hhACP c 6-methyl-3-hydroxy-heptanoyl-ACP <-> 6mth2eACP c 6-methyl-trans-hept-2-enoyl-ACP + h2o c H2O H2O in the cytosol. 6m3hhACP c⇌h2o c+6mth2eACP c, encoded by WP_002885470.
- h c H+ + nadph c Nicotinamide adenine dinucleotide phosphate - reduced + 8m3oxACP c 8-methyl-3-oxo-nonanoyl-ACP <-> 8m3hnACP c 8-methyl-3-hydroxy-nonanoyl-ACP + nadp c Nicotinamide adenine dinucleotide phosphate in the cytosol. h c+nadph c+8m3oxACP c⇌nadp c+8m3hnACP c, encoded by WP_002949780.
- 8m3hnACP c 8-methyl-3-hydroxy-nonanoyl-ACP <-> 8mtn2eACP c 8-methyl-trans-non-2-enoyl-ACP + h2o c H2O H2O in the cytosol. 8m3hnACP c⇌h2o c+8mtn2eACP c, encoded by WP_002885470.
- h c H+ + nadph c Nicotinamide adenine dinucleotide phosphate - reduced + 4m3opACP c 4-methyl-3-oxo-pentanoyl-ACP <-> nadp c Nicotinamide adenine dinucleotide phosphate + 4m3hpAPC c 4-methyl-3-hydroxy-pentanoyl-ACP in the cytosol. h c+nadph c+4m3opACP c⇌nadp c+4m3hpAPC c, encoded by WP_002949780.
- 4m3hpAPC c 4-methyl-3-hydroxy-pentanoyl-ACP <-> 4mtpACP c 4-methyl-trans-pent-2-enoyl-ACP + h2o c H2O H2O in the cytosol. 4m3hpAPC c⇌h2o c+4mtpACP c, encoded by WP_002885470.
- nadp c Nicotinamide adenine dinucleotide phosphate + betald c Betaine aldehyde + h2o c H2O H2O -> 2 h c H+ + nadph c Nicotinamide adenine dinucleotide phosphate - reduced + glyb c Glycine betaine in the cytosol. betald c+h2o c+nadp c→glyb c+2.0h c+nadph c (EC 1.2.1.8), encoded by WP_002951091.
- h c H+ + malACP c Malonyl-[acyl-carrier protein] + hedACP c Hexadecanoyl-acp -> co2 c CO2 CO2 + 3oodACP c 3-Oxooctodecanoyl-ACP + ACP c Acyl carrier protein in the cytosol. h c+malACP c+hedACP c→ACP c+co2 c+3oodACP c, encoded by WP_002949773 and WP_011680782.
- h c H+ + nadph c Nicotinamide adenine dinucleotide phosphate - reduced + 3oodACP c 3-Oxooctodecanoyl-ACP <-> 3hodACP c 3-Hydroxyoctodecanoyl-ACP + nadp c Nicotinamide adenine dinucleotide phosphate in the cytosol. h c+nadph c+3oodACP c⇌nadp c+3hodACP c, encoded by WP_002949780.
- 3hodACP c 3-Hydroxyoctodecanoyl-ACP <-> to2eACP c Trans-Octodec-2-enoyl-ACP + h2o c H2O H2O in the cytosol. 3hodACP c⇌h2o c+to2eACP c, encoded by WP_002885470.
- 6m3oACP c 6-methyl-3-oxo-octanoyl-ACP + h c H+ + nadph c Nicotinamide adenine dinucleotide phosphate - reduced <-> 6m3hoACP c 6-methyl-3-hydroxy-octanoyl-ACP + nadp c Nicotinamide adenine dinucleotide phosphate in the cytosol. h c+nadph c+6m3oACP c⇌nadp c+6m3hoACP c, encoded by WP_002949780.
- 6m3hoACP c 6-methyl-3-hydroxy-octanoyl-ACP <-> 6mto2eACP c 6-methyl-trans-oct-2-enoyl-ACP + h2o c H2O H2O in the cytosol. 6m3hoACP c⇌h2o c+6mto2eACP c, encoded by WP_002885470.
- nadp c Nicotinamide adenine dinucleotide phosphate + epquetrna c Epoxyqueuosine34 in tRNA + h2o c H2O H2O -> h c H+ + nadph c Nicotinamide adenine dinucleotide phosphate - reduced + quetrna c Quenosine34 tRNA in the cytosol. h2o c+nadp c+epquetrna c→h c+nadph c+quetrna c, encoded by WP_041829051.
- h c H+ + hdeacp c Hexadecanoyl acyl carrier protein + malacp_c_Malonyl acyl carrier protein -> co2 c CO2 CO2 + 3oxocdacp c 3 Oxooctadecanoyl acp + acp c Acyl carrier Protein in the cytosol. h c+hdeacp c+malacp c→co2 c+3oxocdacp c+acp c, encoded by WP_011680782.
- h c H+ + nadph c Nicotinamide adenine dinucleotide phosphate - reduced + 3oxocdacp c 3 Oxooctadecanoyl acp -> nadp c Nicotinamide adenine dinucleotide phosphate + 3hocdacp c 3R 3 Hydroxyoctadecanoyl acyl carrier protein in the cytosol. h c+nadph c+3oxocdacp c→nadp c+3hocdacp c, encoded by WP_002949780.
- 3hocdacp c 3R 3 Hydroxyoctadecanoyl acyl carrier protein -> 2tocdacp c Trans Octadec 2 enoyl acyl carrier protein + h2o c H2O H2O in the cytosol. 3hocdacp c→h2o c+2tocdacp c, encoded by WP_002885470.
- 2 h c H+ + nadph c Nicotinamide adenine dinucleotide phosphate - reduced + 1p3h5c c L 1 Pyrroline 3 hydroxy 5 carboxylate C5H6NO3 <-> 4hpro LT c Trans 4 Hydroxy L proline C5H9NO3 + nadp c Nicotinamide adenine dinucleotide phosphate in the cytosol. 2.0h c+nadph c+1p3h5c c⇌nadp c+4hpro LT c (EC 1.5.1.2, 1.5.1.12), encoded by WP_011226616.
- nadp c Nicotinamide adenine dinucleotide phosphate + 3hddecACP c (R)-3-Hydroxydodecanoyl-[acyl-carrier protein] <-> h c H+ + nadph c Nicotinamide adenine dinucleotide phosphate - reduced + 3oxddACP c 3-oxododecanoyl-acp in the cytosol. 3hddecACP c+nadp c⇌h c+nadph c+3oxddACP c, encoded by WP_002949780.
- h c H+ + malACP c Malonyl-[acyl-carrier protein] + 4mpACP c 4-methyl-pentanoyl-ACP -> co2 c CO2 CO2 + ACP c Acyl carrier protein + 6m3ohACP c 6-methyl-3-oxo-heptanoyl-ACP in the cytosol. h c+malACP c+4mpACP c→ACP c+co2 c+6m3ohACP c, encoded by WP_002949773 and WP_011680782.
- ibcoa c Isobutyryl-CoA + ACP c Acyl carrier protein <-> coa c Coenzyme A + isobutACP c Isobutyryl-ACP in the cytosol. ACP c+ibcoa c⇌coa c+isobutACP c, encoded by WP_014621184.
- accoa c Acetyl-CoA + gly c Glycine <-> 2aobut c L-2-Amino-3-oxobutanoate + coa c Coenzyme A in the cytosol. accoa c+gly c⇌2aobut c+coa c (EC 2.3.1.37, 2.3.1.29), encoded by WP_152902827.
- dhlam_c_Dihydrolipoamide C8H17NOS2 + ibcoa c Isobutyryl-CoA <-> 2mpdhl c S-(2-Methylpropanoyl)-dihydrolipoamide + coa c Coenzyme A in the cytosol. dhlam c+ibcoa c⇌coa c+2mpdhl c, encoded by WP_014621593.
- nad c Nicotinamide adenine dinucleotide + pyr c Pyruvate + coa c Coenzyme A -> accoa c Acetyl-CoA + nadh c Nicotinamide adenine dinucleotide - reduced + co2 c CO2 CO2 in the cytosol. coa c+nad c+pyr c→accoa c+co2 c+nadh c (EC 1.2.4.1, 1.2.1.51, 1.8.1.4, 2.3.1.12), encoded by WP_011227227 and WP_014621191 and WP_014608095 and WP_002948709 and WP_014621593 and WP_002950819.
- accoa c Acetyl-CoA + 20 h c H+ + 14 nadph c Nicotinamide adenine dinucleotide phosphate - reduced + 7 malcoa c Malonyl CoA C24H33N7O19P3S -> 7 co2 c CO2 CO2 + 14 nadp c Nicotinamide adenine dinucleotide phosphate + hdca c Hexadecanoate (n-C16:0) + 6 h2o c H2O H2O + 8 coa c Coenzyme A in the cytosol. accoa c+20.0h c+7.0malcoa c+14.0nadph c→7.0co2 c+8.0coa c+6.0h2o c+hdca c+14.0nadp c (EC 2.3.1.85, 2.3.1.41), encoded by WP_002949773 and WP_011680782.
- sbzcoa c O-Succinylbenzoyl-CoA <-> dhna c 1,4-Dihydroxy-2-naphthoate + coa c Coenzyme A in the cytosol. sbzcoa c⇌coa c+dhna c (EC 4.1.3.36), encoded by WP_002949770.
- nad c Nicotinamide adenine dinucleotide + 4mop c 4-Methyl-2-oxopentanoate + coa c Coenzyme A -> nadh c Nicotinamide adenine dinucleotide - reduced + co2 c CO2 CO2 + ivcoa c Isovaleryl-CoA in the cytosol. 4mop c+coa c+nad c→co2 c+nadh c+ivcoa c (EC 1.2.1.25), encoded by WP_002948709 and WP_014621593 and WP_002950819.
- pi c Phosphate + ivcoa c Isovaleryl-CoA -> iv p c Isovaleryl phosphate + coa c Coenzyme A in the cytosol. pi c+ivcoa c→coa c+iv p c, encoded by WP_024703942.
- pmcoa c Pimeloyl-CoA + h c H+ + ala L c L-Alanine <-> 8aonn c 8-Amino-7-oxononanoate + co2 c CO2 CO2 + coa c Coenzyme A in the cytosol. ala L c+h c+pmcoa c⇌8aonn c+co2 c+coa c (EC 2.3.1.47), encoded by WP_152902827.
- 8aonn c 8-Amino-7-oxononanoate + amet c S-Adenosyl-L-methionine <-> dann c 7,8-Diaminononanoate + amob c S-Adenosyl-4-methylthio-2-oxobutanoate in the cytosol. 8aonn c+amet c⇌amob c+dann c (EC 2.6.1.62), encoded by WP_011680827.
- apoACP c Apoprotein [acyl carrier protein] + coa c Coenzyme A -> h c H+ + pap c Adenosine 3',5'-bisphosphate + acp c Acyl carrier Protein in the cytosol. apoACP c+coa c→h c+pap c+acp c, encoded by WP_002885495 and WP_002951878.
- acp c Acyl carrier Protein + malcoa c Malonyl CoA C24H33N7O19P3S -> malacp_c_Malonyl acyl carrier protein + coa c Coenzyme A in the cytosol. malcoa c+acp c→coa c+malacp c, encoded by WP_014621184.
- acadl_c_Acetyl adenylate + coa c Coenzyme A <-> amp c AMP C10H12N5O7P + accoa c Acetyl-CoA in the cytosol. coa c+acadl c⇌accoa c+amp c, encoded by WP_011681022.
- accoa c Acetyl-CoA + aacoa c Acetoacetyl-CoA + h2o c H2O H2O -> h c H+ + hmgcoa c Hydroxymethylglutaryl CoA C27H39N7O20P3S + coa c Coenzyme A in the cytosol. coa c+h c+hmgcoa c←aacoa c+accoa c+h2o c (EC 2.3.3.10), encoded by WP_011680902.
- 2 coa c Coenzyme A -> coa2s c Coenzyme A disulfide in the cytosol. 2.0coa c→coa2s c, encoded by WP_011681305.
- pyr c Pyruvate + coa c Coenzyme A -> accoa c Acetyl-CoA + for c Formate in the cytosol. coa c+pyr c→accoa c+for c (EC 2.3.1.54), encoded by WP_011226473 and WP_002946980.
- accoa c Acetyl-CoA + oaa c Oxaloacetate + h2o c H2O H2O -> h c H+ + cit c Citrate + coa c Coenzyme A in the cytosol. accoa c+h2o c+oaa c→cit c+coa c+h c (EC 2.3.3.3, 2.3.3.1, 2.3.3.16), encoded by WP_014621728.
- cit c Citrate <-> acon C c Cis-Aconitate + h2o c H2O H2O in the cytosol. cit c⇌acon C c+h2o c (EC 4.2.1.3), encoded by WP_014621729.
- acon C c Cis-Aconitate + h2o c H2O H2O <-> icit c Isocitrate in the cytosol. acon C c+h2o c⇌icit c (EC 4.2.1.3), encoded by WP_014621729.
- icit c Isocitrate + nadp c Nicotinamide adenine dinucleotide phosphate <-> akg c 2-Oxoglutarate + nadph c Nicotinamide adenine dinucleotide phosphate - reduced + co2 c CO2 CO2 in the cytosol. icit c+nadp c⇌akg c+co2 c+nadph c (EC 1.1.1.42), encoded by WP_014621727 or WP_011681247.
- akg c 2-Oxoglutarate + ala B c Beta-Alanine <-> glu L c L-Glutamate + msa c Malonate semialdehyde in the cytosol. akg c+ala B c⇌glu L c+msa c, encoded by WP_011680827.
- akg c 2-Oxoglutarate + orn c Ornithine <-> glu L c L-Glutamate + glu5sa c L-Glutamate 5-semialdehyde in the cytosol. akg c+orn c⇌glu L c+glu5sa c (EC 2.6.1.13), encoded by WP_011680827.
- glu L c L-Glutamate + nad c Nicotinamide adenine dinucleotide + h2o c H2O H2O -> akg c 2-Oxoglutarate + h c H+ + nadh c Nicotinamide adenine dinucleotide - reduced + nh4 c Ammonium in the cytosol. glu L c+h2o c+nad c→akg c+h c+nadh c+nh4 c (EC 1.4.1.3, 1.4.1.4, 1.4.1.2), encoded by WP_011680803.
- nal2a6o c N-Acetyl-L-2-amino-6-oxopimelate + glu L c L-Glutamate <-> akg c 2-Oxoglutarate + n6all26d c N6-Acetyl-LL-2,6-diaminoheptanedioate in the cytosol. glu L c+nal2a6o c⇌akg c+n6all26d c, encoded by WP_011680827.
- akg c 2-Oxoglutarate + asp L c L-Aspartate <-> glu L c L-Glutamate + oaa c Oxaloacetate in the cytosol. akg c+asp L c⇌glu L c+oaa c (EC 2.6.1.1), encoded by WP_011680586 or WP_014621227 or WP_014621460 or WP_011226456 or WP_011680761 or WP_014621827.
- glu L c L-Glutamate + 3php c 3-Phosphohydroxypyruvate -> pser L c O-Phospho-L-serine + akg c 2-Oxoglutarate in the cytosol. 3php c+glu L c→akg c+pser L c (EC 2.6.1.52), encoded by WP_011227455.
- nal2a6o c N-Acetyl-L-2-amino-6-oxopimelate + akg c 2-Oxoglutarate -> glu L c L-Glutamate + n6all26d c N6-Acetyl-LL-2,6-diaminoheptanedioate in the cytosol. akg c+nal2a6o c→glu L c+n6all26d c, encoded by WP_011680586 or WP_014621227 or WP_014621460 or WP_011226456 or WP_014621827.
- trnaglu c TRNA (Glu) + glu L c L-Glutamate + atp c ATP C10H12N5O13P3 -> amp c AMP C10H12N5O7P + ppi c Diphosphate + glutrna c L-Glutamyl-tRNA(Glu) in the cytosol. atp c+glu L c+trnaglu c→amp c+glutrna c+ppi c (EC 6.1.1.17, 6.1.1.24), encoded by WP_002953532.
- atp c ATP C10H12N5O13P3 + h2o c H2O H2O + gln L c L-Glutamine + glutrna c L-Glutamyl-tRNA(Glu) -> pi c Phosphate + adp c ADP C10H12N5O10P2 + h c H+ + glu L c L-Glutamate + glntrna c L-Glutaminyl-tRNA(Gln) in the cytosol. atp c+gln L c+glutrna c+h2o c→adp c+glntrna c+glu L c+h c+pi c, encoded by WP_002884769 and WP_014608642 and WP_014608641.
- glu L c L-Glutamate + acorn c N2-Acetyl-L-ornithine <-> acglu c N-Acetyl-L-glutamate + orn__L_c_L Ornithine C5H13N2O2 in the cytosol. acorn c+glu L c⇌acglu c+orn L c (EC 2.3.1.35), encoded by WP_014621229.
- acglu c N-Acetyl-L-glutamate + atp c ATP C10H12N5O13P3 -> adp c ADP C10H12N5O10P2 + acg5p c N-Acetyl-L-glutamyl 5-phosphate in the cytosol. acglu c+atp c→acg5p c+adp c (EC 2.7.2.8), encoded by WP_014608052.
- pi c Phosphate + nadp c Nicotinamide adenine dinucleotide phosphate + acg5sa c N-Acetyl-L-glutamate 5-semialdehyde <-> acg5p c N-Acetyl-L-glutamyl 5-phosphate + h c H+ + nadph c Nicotinamide adenine dinucleotide phosphate - reduced in the cytosol. acg5sa c+nadp c+pi c⇌acg5p c+h c+nadph c (EC 1.2.1.38), encoded by WP_014621228.
- h c H+ + nadph c Nicotinamide adenine dinucleotide phosphate - reduced + gthox c Oxidized glutathione -> nadp c Nicotinamide adenine dinucleotide phosphate + 2 gthrd c Reduced glutathione in the cytosol. gthox c+h c+nadph c→2.0gthrd c+nadp c (EC 1.8.1.7), encoded by WP_014621191 or WP_014608095.
- h c H+ + nadph c Nicotinamide adenine dinucleotide phosphate - reduced + 14m3opACP c 14-methyl-3-oxo-pentadecanoyl-ACP <-> nadp c Nicotinamide adenine dinucleotide phosphate + 14m3hpACP c 14-methyl-3-hydroxy-pentadecanoyl-ACP in the cytosol. h c+nadph c+14m3opACP c⇌nadp c+14m3hpACP c, encoded by WP_002949780.
- 14m3hpACP c 14-methyl-3-hydroxy-pentadecanoyl-ACP <-> 14mtp2eACP c 14-methyl-trans-pentadec-2-enoyl-ACP + h2o c H2O H2O in the cytosol. 14m3hpACP c⇌h2o c+14mtp2eACP c, encoded by WP_002885470.
- h c H+ + nadph c Nicotinamide adenine dinucleotide phosphate - reduced + 3omrsACP c 3-Oxotetradecanoyl-[acyl-carrier protein] <-> nadp c Nicotinamide adenine dinucleotide phosphate + 3hmrsACP c (R)-3-Hydroxytetradecanoyl-[acyl-carrier protein] in the cytosol. 3omrsACP c+h c+nadph c⇌3hmrsACP c+nadp c (EC 1.1.1.100, 2.3.1.86, 2.3.1.85), encoded by WP_002949780.
- 3hmrsACP c (R)-3-Hydroxytetradecanoyl-[acyl-carrier protein] -> h2o c H2O H2O + tmrs2eACP c Trans-Tetradec-2-enoyl-[acyl-carrier protein] in the cytosol. 3hmrsACP c→h2o c+tmrs2eACP c (EC 2.3.1.86, 2.3.1.85, 4.2.1.59, 4.2.1.61), encoded by WP_002885470.
- sucsal c Succinic semialdehyde + nadp c Nicotinamide adenine dinucleotide phosphate + h2o c H2O H2O -> 2 h c H+ + nadph c Nicotinamide adenine dinucleotide phosphate - reduced + succ c Succinate in the cytosol. h2o c+nadp c+sucsal c→2.0h c+nadph c+succ c (EC 1.2.1.79, 1.2.1.16), encoded by WP_002951091.
- 2 h c H+ + nadph c Nicotinamide adenine dinucleotide phosphate - reduced + malACP c Malonyl-[acyl-carrier protein] + palmACP c Palmitoyl-ACP (n-C16:0ACP) -> 3hoctaACP c (R)-3-Hydroxyoctadecanoyl-[acyl-carrier protein] + co2 c CO2 CO2 + ACP c Acyl carrier protein + nadp c Nicotinamide adenine dinucleotide phosphate in the cytosol. 2.0h c+malACP c+nadph c+palmACP c→3hoctaACP c+ACP c+co2 c+nadp c, encoded by WP_011680780 and WP_002949780 and WP_002885470.
- ACP c Acyl carrier protein + malcoa c Malonyl CoA C24H33N7O19P3S <-> malACP c Malonyl-[acyl-carrier protein] + coa c Coenzyme A in the cytosol. ACP c+malcoa c⇌coa c+malACP c (EC 2.3.1.86, 2.3.1.85, 2.3.1.39), encoded by WP_014621184.
- accoa c Acetyl-CoA + thdp c 2,3,4,5-Tetrahydrodipicolinate + h2o c H2O H2O <-> coa c Coenzyme A + acamoxm c N Acetyl L 2 amino 6 oxopimelate C9H11NO6 in the cytosol. accoa c+h2o c+thdp c⇌coa c+acamoxm c (EC 2.3.1.89), encoded by WP_002951996.
- accoa c Acetyl-CoA + hom L c L-Homoserine <-> achms c O Acetyl L homoserine C6H11NO4 + coa c Coenzyme A in the cytosol. accoa c+hom L c⇌coa c+achms c (EC 2.3.1.31), encoded by WP_011681256.
- achms c O Acetyl L homoserine C6H11NO4 + h2s c Hydrogen sulfide -> ac c Acetate + h c H+ + hcys L c L-Homocysteine in the cytosol. h2s c+achms c→ac c+h c+hcys L c (EC 2.5.1.49), encoded by WP_011681066 or WP_002946733 or WP_014621566.
- acser c O-Acetyl-L-serine + tsul c Thiosulfate + trdrd c Reduced thioredoxin <-> ac c Acetate + trdox c Oxidized thioredoxin + cys L c L-Cysteine + so3 c Sulfite in the cytosol. acser c+trdrd c+tsul c⇌ac c+cys L c+so3 c+trdox c, encoded by WP_014621180 or WP_011225850.
- ac c Acetate + h c H+ + atp c ATP C10H12N5O13P3 -> ppi c Diphosphate + acadl_c_Acetyl adenylate in the cytosol. ac c+atp c+h c→ppi c+acadl c, encoded by WP_011681022.
- ppi c Diphosphate + h2o c H2O H2O -> 2 pi c Phosphate + h c H+ in the cytosol. h2o c+ppi c→h c+2.0pi c (EC 3.6.1.1), encoded by WP_011680773.
- arachACP c Eicosanoyl-ACP (n-C20:0) + 2 h c H+ + nadph c Nicotinamide adenine dinucleotide phosphate - reduced + malACP c Malonyl-[acyl-carrier protein] -> co2 c CO2 CO2 + ACP c Acyl carrier protein + nadp c Nicotinamide adenine dinucleotide phosphate + beheneACP c Dosa-11-enoyl-ACP (n-C20:1) + h2o c H2O H2O in the cytosol. 2.0h c+malACP c+nadph c+arachACP c→ACP c+co2 c+h2o c+nadp c+beheneACP c, encoded by WP_011680780 and WP_002949780 and WP_002885470.
- 3hpaACP c R-3-hydroxypalmitoyl-acyl-carrierprotein- + nadp c Nicotinamide adenine dinucleotide phosphate <-> h c H+ + nadph c Nicotinamide adenine dinucleotide phosphate - reduced + 3oxhdACP c 3-oxohexadecanoyl-acp in the cytosol. nadp c+3hpaACP c⇌h c+nadph c+3oxhdACP c, encoded by WP_002949780.
- 4 h c H+ + 4 fe2 c Fe2+ mitochondria + o2 c O2 O2 -> 4 fe3 c Iron (Fe3+) + 2 h2o c H2O H2O in the cytosol. 4.0fe2 c+4.0h c+o2 c→4.0fe3 c+2.0h2o c (EC 1.16.3.1), encoded by WP_014621418.
- 2 h c H+ + nadph c Nicotinamide adenine dinucleotide phosphate - reduced + malACP c Malonyl-[acyl-carrier protein] + myrsACP c Myristoyl-ACP (n-C14:0ACP) -> co2 c CO2 CO2 + 3hpalmACP c R-3-hydroxypalmitoyl-[acyl-carrier protein] + ACP c Acyl carrier protein + nadp c Nicotinamide adenine dinucleotide phosphate in the cytosol. 2.0h c+malACP c+myrsACP c+nadph c→3hpalmACP c+ACP c+co2 c+nadp c, encoded by WP_011680780 and WP_002949780 and WP_002885470.
- h c H+ + nadph c Nicotinamide adenine dinucleotide phosphate - reduced + 15m3ohdACP c 15-methyl-3-oxo-hexa-decanoyl-ACP <-> nadp c Nicotinamide adenine dinucleotide phosphate + 15m3hdACP c 15-methyl-3-hydroxy-hexa-decanoyl-ACP in the cytosol. h c+nadph c+15m3ohdACP c⇌nadp c+15m3hdACP c, encoded by WP_002949780.
- 15m3hdACP c 15-methyl-3-hydroxy-hexa-decanoyl-ACP -> 15methexeACP c 15-methyl-trans-hexa-dec-2-enoyl-ACP + h2o c H2O H2O in the cytosol. 15m3hdACP c→h2o c+15methexeACP c, encoded by WP_002885470.
- h c H+ + nadph c Nicotinamide adenine dinucleotide phosphate - reduced + 10m3ouACP c 10-methyl-3-oxo-undecanoyl-ACP <-> nadp c Nicotinamide adenine dinucleotide phosphate + 10m3uACP c 10-methyl-3-hydroxy-undecanoyl-ACP in the cytosol. h c+nadph c+10m3ouACP c⇌nadp c+10m3uACP c, encoded by WP_002949780.
- 10m3uACP c 10-methyl-3-hydroxy-undecanoyl-ACP <-> h2o c H2O H2O + 10mtu2eACP c 10-methyl-trans-undec-2-enoyl-ACP in the cytosol. 10m3uACP c⇌h2o c+10mtu2eACP c, encoded by WP_002885470.
- nad c Nicotinamide adenine dinucleotide + dttp c DTTP C10H13N2O14P3 <-> dtdp c DTDP C10H13N2O11P2 + nadp c Nicotinamide adenine dinucleotide phosphate in the cytosol. dttp c+nad c⇌dtdp c+nadp c, encoded by WP_041829076.
- dtdp c DTDP C10H13N2O11P2 + atp c ATP C10H12N5O13P3 <-> adp c ADP C10H12N5O10P2 + dttp c DTTP C10H13N2O14P3 in the cytosol. atp c+dtdp c⇌adp c+dttp c (EC 2.7.4.6), encoded by WP_002947909.
- uri c Uridine + dttp c DTTP C10H13N2O14P3 -> dtdp c DTDP C10H13N2O11P2 + ump c UMP C9H11N2O9P in the cytosol. dttp c+uri c→dtdp c+ump c, encoded by WP_002946476.
- dtmp c DTMP C10H13N2O8P + atp c ATP C10H12N5O13P3 <-> adp c ADP C10H12N5O10P2 + dtdp c DTDP C10H13N2O11P2 in the cytosol. atp c+dtmp c⇌adp c+dtdp c (EC 2.7.4.9, 2.7.4.12, 2.7.4.13), encoded by WP_002946312.
- cytd c Cytidine + dttp c DTTP C10H13N2O14P3 <-> cmp c CMP C9H12N3O8P + dtdp c DTDP C10H13N2O11P2 in the cytosol. cytd c+dttp c⇌cmp c+dtdp c, encoded by WP_002946476.
- cmp c CMP C9H12N3O8P + h2o c H2O H2O -> pi c Phosphate + cytd c Cytidine in the cytosol. cmp c+h2o c→cytd c+pi c (EC 3.1.3.5, 3.1.3.91), encoded by WP_082321149.
- cytd c Cytidine + itp c ITP C10H11N4O14P3 -> h c H+ + idp c IDP C10H11N4O11P2 + cmp c CMP C9H12N3O8P in the cytosol. cytd c+itp c→cmp c+h c+idp c (EC 2.7.1.48), encoded by WP_002946476.
- cmp c CMP C9H12N3O8P + atp c ATP C10H12N5O13P3 <-> adp c ADP C10H12N5O10P2 + cdp c CDP C9H12N3O11P2 in the cytosol. atp c+cmp c⇌adp c+cdp c (EC 2.7.4.25, 2.7.4.14), encoded by WP_014621653.
- cdp c CDP C9H12N3O11P2 + trdrd c Reduced thioredoxin -> dcdp c DCDP C9H12N3O10P2 + trdox c Oxidized thioredoxin + h2o c H2O H2O in the cytosol. cdp c+trdrd c→dcdp c+h2o c+trdox c (EC 1.17.4.1), encoded by WP_014621730 and WP_002946459.
- dcmp c DCMP C9H12N3O7P + atp c ATP C10H12N5O13P3 <-> adp c ADP C10H12N5O10P2 + dcdp c DCDP C9H12N3O10P2 in the cytosol. atp c+dcmp c⇌adp c+dcdp c (EC 2.7.4.25, 2.7.4.14, 2.7.4.13), encoded by WP_014621653.
- dcdp c DCDP C9H12N3O10P2 + atp c ATP C10H12N5O13P3 <-> adp c ADP C10H12N5O10P2 + dctp c DCTP C9H12N3O13P3 in the cytosol. atp c+dcdp c⇌adp c+dctp c (EC 2.7.4.6), encoded by WP_002947909.
- cytd c Cytidine + dctp c DCTP C9H12N3O13P3 -> dcdp c DCDP C9H12N3O10P2 + cmp c CMP C9H12N3O8P in the cytosol. cytd c+dctp c→cmp c+dcdp c, encoded by WP_002946476.
- cytd c Cytidine + dgtp c DGTP C10H12N5O13P3 <-> cmp c CMP C9H12N3O8P + dgdp c DGDP C10H12N5O10P2 in the cytosol. cytd c+dgtp c⇌cmp c+dgdp c, encoded by WP_002946476.
- glyc3p c Glycerol 3-phosphate + 0.01 cdpdag LLA c CDPdiacylglycerol lactis specific <-> h c H+ + cmp c CMP C9H12N3O8P + 0.01 pgp LLA c Phosphatidylglycerophosphate lactis specific in the cytosol. glyc3p c+0.01cdpdag LLA c⇌cmp c+h c+0.01pgp LLA c, encoded by WP_002947777.
- h c H+ + malACP c Malonyl-[acyl-carrier protein] -> co2 c CO2 CO2 + acACP c Acetyl-ACP in the cytosol. h c+malACP c→acACP c+co2 c (EC 4.1.1.87), encoded by WP_011680782.
- 2 h c H+ + 2 o2s c Superoxide anion -> h2o2 c Hydrogen peroxide + o2 c O2 O2 in the cytosol. 2.0h c+2.0o2s c⇌h2o2 c+o2 c (EC 1.15.1.1), encoded by WP_011680996. Closed in the default model.
- h2o2 c Hydrogen peroxide + h c H+ + nadh c Nicotinamide adenine dinucleotide - reduced -> nad c Nicotinamide adenine dinucleotide + 2 h2o c H2O H2O in the cytosol. h c+h2o2 c+nadh c→2.0h2o c+nad c (EC 1.11.1.1), encoded by WP_011681305.
- nad c Nicotinamide adenine dinucleotide + htdol L c L-Histidinal + h2o c H2O H2O -> 2 h c H+ + nadh c Nicotinamide adenine dinucleotide - reduced + his L c L-Histidine in the cytosol. h2o c+nad c+htdol L c→2.0h c+his L c+nadh c, encoded by WP_014621712.
- ocACP c Octanoyl-ACP (n-C8:0ACP) + h c H+ + malACP c Malonyl-[acyl-carrier protein] -> co2 c CO2 CO2 + ACP c Acyl carrier protein + 3odecACP c 3-Oxodecanoyl-[acyl-carrier protein] in the cytosol. h c+malACP c+ocACP c→3odecACP c+ACP c+co2 c (EC 2.3.1.86), encoded by WP_002949773 and WP_011680782.
- h c H+ + nadph c Nicotinamide adenine dinucleotide phosphate - reduced + 3odecACP c 3-Oxodecanoyl-[acyl-carrier protein] <-> nadp c Nicotinamide adenine dinucleotide phosphate + 3hdecACP c (R)-3-Hydroxydecanoyl-[acyl-carrier protein] in the cytosol. 3odecACP c+h c+nadph c⇌3hdecACP c+nadp c (EC 1.1.1.100, 2.3.1.86, 2.3.1.85), encoded by WP_002949780.
- 3hdecACP c (R)-3-Hydroxydecanoyl-[acyl-carrier protein] -> tdec2eACP c Trans-Dec-2-enoyl-[acyl-carrier protein] + h2o c H2O H2O in the cytosol. 3hdecACP c→h2o c+tdec2eACP c (EC 2.3.1.86, 2.3.1.85, 4.2.1.59, 4.2.1.58, 4.2.1.60, 4.2.1.61), encoded by WP_002885470.